One subsystem of S40_minglc_871_04-11-2021 (andreas-wagner-uzh/community-assembly-2022), a genome-scale metabolic model of an organism or community that the file does not name: 4 reactions.
The model file names no subsystems; reactions are grouped by the subsystem or pathway that their identifiers have in BiGG, VMH, KEGG or MetaCyc, so a group may be only a fragment of its pathway.

1. 1-Deoxy-D-xylulose-5-phosphate pyruvate-lyase (carboxylating)
   Pyruvate + Glyceraldehyde3-phosphate → CO2 + dxyl5p  (cytosol)

2. thiamin phosphatase, extracellular
   H2O + thmmp → Phosphate + thm  (cytosol)

3. Thiamin:oxygen 5-oxidoreductase
   O2 + thm → H2O2 + Thiamine aldehyde  (cytosol)

4. ATP:thiamin pyrophosphotransferase
   ATP + thm → AMP + TPP  (cytosol)

Subsystem: Thiamine metabolism